The Consensus Genome-Scale Metabolic Model of Yeast (hongzhonglu/digital_cell_course): Fructose and mannose metabolism
Organism: Saccharomyces cerevisiae S288C
7 reactions and 6 genes.

1. mannose-1-phosphate guanylyltransferase (r_0722), EC 2.7.7.13
   D-mannose 1-phosphate + GTP + H+ -> diphosphate + GDP-alpha-D-mannose  (cytoplasm)
   Genes: PSA1 [YDL055C]

2. phosphomannomutase (r_0902), EC 5.4.2.8
   D-mannose 1-phosphate <-> D-mannose 6-phosphate  (cytoplasm)
   Genes: SEC53 [YFL045C]

3. mannose-6-phosphate isomerase (r_0723), EC 5.3.1.8
   D-mannose 6-phosphate <-> D-fructose 6-phosphate  (cytoplasm)
   Genes: PMI40 [YER003C]
   Note: alternative MetaNetX ID MNXR124423 (PR #220)

4. fructose-1-phosphate kinase (r_1797)
   ATP + D-fructose 1-phosphate -> ADP + D-fructose 1,6-bisphosphate + H+  (cytoplasm)

5. 2-O-(6-phospho-alpha-D-mannosyl)-D-glycerate 6-phosphomannohydrolase (r_4245), EC 3.2.1.24
   H2O + 2-O-(6-phospho-alpha-D-mannosyl)-D-glycerate -> D-mannose 6-phosphate + D-Glycerate  (vacuole)
   Genes: AMS1 [YGL156W]
   Note: added after new annotation (PR #142) | KEGG ID curated (PR #220)

6. Alpha-mannosidase (EC 3.2.1.24) (Alpha-D-mannoside mannohydrolase) (r_4246)
   H2O + alpha-D-mannoside -> alpha-D-mannopyranose + non glycosylated sugar acceptor  (vacuole)
   Genes: AMS1 [YGL156W]
   Note: added after new annotation (PR #142)

7. D-glyceraldehyde kinase (r_4748), EC 2.7.1.28
   ATP + D-glyceraldehyde -> ADP + glyceraldehyde 3-phosphate + H+  (cytoplasm)
   Genes: DAK1 [YML070W] or DAK2 [YFL053W]
   Note: New rxns from databases curation (PR #304)